One subsystem of Model Exported from COBRA Toolbox (hongzhonglu/yeast_GEM_multi_omics_analysis), a genome-scale metabolic model of Saccharomyces cerevisiae S288C: 149 reactions and 21 genes.

1. choline kinase
   ATP + choline => ADP + choline phosphate + H+  (cytoplasm)
   Genes: CKI1

2. ethanolamine kinase
   ATP + ethanolamine => ADP + H+ + O-phosphoethanolamine  (cytoplasm)
   Genes: EKI1 or CKI1

3. phosphoethanolamine cytidyltransferase
   CTP + H+ + O-phosphoethanolamine => CDP-ethanolamine + diphosphate  (cytoplasm)
   Genes: ECT1

4. glycerol-3-phosphate dehydrogenase (fad)
   FAD + glycerol 3-phosphate + H+ => dihydroxyacetone phosphate + FADH2  (cytoplasm)
   Genes: GUT2
   Note: model.S(606,384) curated (PR #222)

5. glycerol-3-phosphate dehydrogenase (NAD)
   dihydroxyacetone phosphate + H+ + NADH => glycerol 3-phosphate + NAD  (cytoplasm)
   Genes: GPD1 or GPD2

6. acyl dhap reductase (16:0), ER membrane
   H+ + NADPH + acylglycerone phosphate (16:0) => NADP(+) + 1-acyl-sn-glycerol 3-phosphate (16:0)  (cytoplasm)
   Genes: AYR1

7. acyl dhap reductase (16:1), ER membrane
   H+ + NADPH + acylglycerone phosphate (16:1) => NADP(+) + 1-acyl-sn-glycerol 3-phosphate (16:1)  (cytoplasm)
   Genes: AYR1

8. acyl dhap reductase (18:0), ER membrane
   H+ + NADPH + acylglycerone phosphate (18:0) => NADP(+) + 1-acyl-sn-glycerol 3-phosphate (18:0)  (cytoplasm)
   Genes: AYR1

9. acyl dhap reductase (18:1), ER membrane
   H+ + NADPH + acylglycerone phosphate (18:1) => NADP(+) + 1-acyl-sn-glycerol 3-phosphate (18:1)  (cytoplasm)
   Genes: AYR1

10. acyl dhap reductase (16:0), lipid particle
   H+ + acylglycerone phosphate (16:0) + NADPH => 1-acyl-sn-glycerol 3-phosphate (16:0) + NADP(+)  (cytoplasm)
   Genes: AYR1

11. acyl dhap reductase (16:1), lipid particle
   H+ + acylglycerone phosphate (16:1) + NADPH => 1-acyl-sn-glycerol 3-phosphate (16:1) + NADP(+)  (cytoplasm)
   Genes: AYR1

12. acyl dhap reductase (18:0), lipid particle
   H+ + acylglycerone phosphate (18:0) + NADPH => 1-acyl-sn-glycerol 3-phosphate (18:0) + NADP(+)  (cytoplasm)
   Genes: AYR1

13. acyl dhap reductase (18:1), lipid particle
   H+ + acylglycerone phosphate (18:1) + NADPH => 1-acyl-sn-glycerol 3-phosphate (18:1) + NADP(+)  (cytoplasm)
   Genes: AYR1

14. CDP-diacylglycerol synthase (1-16:0, 2-16:1), ER membrane
   H+ + phosphatidate (1-16:0, 2-16:1) + CTP <=> diphosphate + CDP-diacylglycerol (1-16:0, 2-16:1)  (cytoplasm)
   Genes: CDS1

15. PS synthase (1-16:0, 2-16:1), ER membrane
   CDP-diacylglycerol (1-16:0, 2-16:1) + L-serine => 2 H+ + CMP + phosphatidyl-L-serine (1-16:0, 2-16:1)  (cytoplasm)
   Genes: CHO1
   Note: model.S(1281,1138) curated (PR #222)

16. CDP-diacylglycerol synthase (1-16:1, 2-16:1), ER membrane
   H+ + phosphatidate (1-16:1, 2-16:1) + CTP <=> diphosphate + CDP-diacylglycerol (1-16:1, 2-16:1)  (cytoplasm)
   Genes: CDS1

17. PS synthase (1-16:1, 2-16:1), ER membrane
   CDP-diacylglycerol (1-16:1, 2-16:1) + L-serine => 2 H+ + CMP + phosphatidyl-L-serine (1-16:1, 2-16:1)  (cytoplasm)
   Genes: CHO1
   Note: model.S(1281,1139) curated (PR #222)

18. CDP-diacylglycerol synthase (1-18:0, 2-16:1), ER membrane
   H+ + phosphatidate (1-18:0, 2-16:1) + CTP <=> diphosphate + CDP-diacylglycerol (1-18:0, 2-16:1)  (cytoplasm)
   Genes: CDS1

19. PS synthase (1-18:0, 2-16:1), ER membrane
   CDP-diacylglycerol (1-18:0, 2-16:1) + L-serine => 2 H+ + CMP + phosphatidyl-L-serine (1-18:0, 2-16:1)  (cytoplasm)
   Genes: CHO1
   Note: model.S(1281,1140) curated (PR #222)

20. CDP-diacylglycerol synthase (1-18:1, 2-16:1), ER membrane
   H+ + phosphatidate (1-18:1, 2-16:1) + CTP <=> diphosphate + CDP-diacylglycerol (1-18:1, 2-16:1)  (cytoplasm)
   Genes: CDS1

21. PS synthase (1-18:1, 2-16:1), ER membrane
   CDP-diacylglycerol (1-18:1, 2-16:1) + L-serine => 2 H+ + CMP + phosphatidyl-L-serine (1-18:1, 2-16:1)  (cytoplasm)
   Genes: CHO1
   Note: model.S(1281,1141) curated (PR #222)

22. CDP-diacylglycerol synthase (1-16:0, 2-18:1), ER membrane
   H+ + phosphatidate (1-16:0, 2-18:1) + CTP <=> diphosphate + CDP-diacylglycerol (1-16:0, 2-18:1)  (cytoplasm)
   Genes: CDS1

23. PS synthase (1-16:0, 2-18:1), ER membrane
   CDP-diacylglycerol (1-16:0, 2-18:1) + L-serine => 2 H+ + CMP + phosphatidyl-L-serine (1-16:0, 2-18:1)  (cytoplasm)
   Genes: CHO1
   Note: model.S(1281,1142) curated (PR #222)

24. CDP-diacylglycerol synthase (1-18:1, 2-16:1), mitochondrial membrane
   CTP + H+ + phosphatidate (1-18:1, 2-16:1) <=> diphosphate + CDP-diacylglycerol (1-18:1, 2-16:1)  (cytoplasm)
   Genes: CDS1

25. phosphatidylglycerolphosphate synthase (1-18:1, 2-16:1), mitochondrial membrane
   CDP-diacylglycerol (1-18:1, 2-16:1) + glycerol 3-phosphate => CMP + 3-(3-sn-phosphatidyl)-sn-glycerol 1-phosphate (1-18:1, 2-16:1)  (cytoplasm)
   Genes: PGS1
   Note: model.S(1588,1231) curated (PR #222)

26. CL synthase (1-18:1, 2-16:1, 3-16:0, 4-16:1), mitochondrial membrane
   CDP-diacylglycerol (1-18:1, 2-16:1) + phosphatidylglycerol (1-16:0, 2-16:1) => 2 H+ + CMP + cardiolipin (1-18:1, 2-16:1, 3-16:0, 4-16:1)  (cytoplasm)
   Genes: CRD1
   Note: model.S(1588,1258) curated (PR #222)

27. CL synthase (1-18:1, 2-16:1, 3-16:1, 4-16:1), mitochondrial membrane
   CDP-diacylglycerol (1-18:1, 2-16:1) + phosphatidylglycerol (1-16:1, 2-16:1) => 2 H+ + CMP + cardiolipin (1-18:1, 2-16:1, 3-16:1, 4-16:1)  (cytoplasm)
   Genes: CRD1
   Note: model.S(1588,1259) curated (PR #222)

28. CL synthase (1-18:1, 2-16:1, 3-18:0, 4-16:1), mitochondrial membrane
   CDP-diacylglycerol (1-18:1, 2-16:1) + phosphatidylglycerol (1-18:0, 2-16:1) => 2 H+ + CMP + cardiolipin (1-18:1, 2-16:1, 3-18:0, 4-16:1)  (cytoplasm)
   Genes: CRD1
   Note: model.S(1588,1260) curated (PR #222)

29. CL synthase (1-18:1, 2-16:1, 3-18:1, 4-16:1), mitochondrial membrane
   CDP-diacylglycerol (1-18:1, 2-16:1) + phosphatidylglycerol (1-18:1, 2-16:1) => 2 H+ + CMP + cardiolipin (1-18:1, 2-16:1, 3-18:1, 4-16:1)  (cytoplasm)
   Genes: CRD1
   Note: model.S(1588,1261) curated (PR #222)

30. CL synthase (1-18:1, 2-16:1, 3-16:0, 4-18:1), mitochondrial membrane
   CDP-diacylglycerol (1-18:1, 2-16:1) + phosphatidylglycerol (1-16:0, 2-18:1) => 2 H+ + CMP + cardiolipin (1-18:1, 2-16:1, 3-16:0, 4-18:1)  (cytoplasm)
   Genes: CRD1
   Note: model.S(1588,1262) curated (PR #222)

31. MLCL (2-16:1, 3-16:0, 4-18:1):PC (1-18:0, 2-18:1) acyltransferase, mitochondrial membrane
   monolysocardiolipin (2-16:1, 3-16:0, 4-18:1) + phosphatidylcholine (1-18:0, 2-18:1) <=> cardiolipin (1-18:1, 2-16:1, 3-16:0, 4-18:1) + 1-acylglycerophosphocholine (18:0)  (cytoplasm)
   Genes: TAZ1

32. MLCL (2-18:1, 3-16:0, 4-18:1):PC (1-18:0, 2-18:1) acyltransferase, mitochondrial membrane
   monolysocardiolipin (2-18:1, 3-16:0, 4-18:1) + phosphatidylcholine (1-18:0, 2-18:1) <=> 1-acylglycerophosphocholine (18:0) + cardiolipin (1-18:1, 2-18:1, 3-16:0, 4-18:1)  (cytoplasm)
   Genes: TAZ1

33. MLCL (1-18:1, 2-16:1, 4-18:1):PC (1-18:0, 2-16:1) acyltransferase, mitochondrial membrane
   monolysocardiolipin (1-18:1, 2-16:1, 4-18:1) + phosphatidylcholine (1-18:0, 2-16:1) <=> cardiolipin (1-18:1, 2-16:1, 3-16:1, 4-18:1) + 1-acylglycerophosphocholine (18:0)  (cytoplasm)
   Genes: TAZ1

34. lysoPC acyltransferase (1-18:0, 2-16:1), mitochondrial membrane
   1-acylglycerophosphocholine (18:0) + palmitoleoyl-CoA(4-) => phosphatidylcholine (1-18:0, 2-16:1) + coenzyme A  (cytoplasm)

35. lysoPC acyltransferase (1-18:0, 2-18:1), mitochondrial membrane
   1-acylglycerophosphocholine (18:0) + oleoyl-CoA => phosphatidylcholine (1-18:0, 2-18:1) + coenzyme A  (cytoplasm)

36. CL synthase (1-18:1, 2-16:1, 3-16:1, 4-18:1), mitochondrial membrane
   CDP-diacylglycerol (1-18:1, 2-16:1) + phosphatidylglycerol (1-16:1, 2-18:1) => 2 H+ + CMP + cardiolipin (1-18:1, 2-16:1, 3-16:1, 4-18:1)  (cytoplasm)
   Genes: CRD1
   Note: model.S(1588,1263) curated (PR #222)

37. CDP-diacylglycerol synthase (1-16:1, 2-18:1), mitochondrial membrane
   CTP + H+ + phosphatidate (1-16:1, 2-18:1) <=> diphosphate + CDP-diacylglycerol (1-16:1, 2-18:1)  (cytoplasm)
   Genes: CDS1

38. phosphatidylglycerolphosphate synthase (1-16:1, 2-18:1), mitochondrial membrane
   CDP-diacylglycerol (1-16:1, 2-18:1) + glycerol 3-phosphate => CMP + 3-(3-sn-phosphatidyl)-sn-glycerol 1-phosphate (1-16:1, 2-18:1)  (cytoplasm)
   Genes: PGS1
   Note: model.S(1588,1233) curated (PR #222)

39. CL synthase (1-16:1, 2-18:1, 3-16:0, 4-16:1), mitochondrial membrane
   CDP-diacylglycerol (1-16:1, 2-18:1) + phosphatidylglycerol (1-16:0, 2-16:1) => 2 H+ + CMP + cardiolipin (1-16:1, 2-18:1, 3-16:0, 4-16:1)  (cytoplasm)
   Genes: CRD1
   Note: model.S(1588,1270) curated (PR #222)

40. CL synthase (1-16:1, 2-18:1, 3-16:1, 4-16:1), mitochondrial membrane
   CDP-diacylglycerol (1-16:1, 2-18:1) + phosphatidylglycerol (1-16:1, 2-16:1) => 2 H+ + CMP + cardiolipin (1-16:1, 2-18:1, 3-16:1, 4-16:1)  (cytoplasm)
   Genes: CRD1
   Note: model.S(1588,1271) curated (PR #222)

41. CL synthase (1-16:1, 2-18:1, 3-18:0, 4-16:1), mitochondrial membrane
   CDP-diacylglycerol (1-16:1, 2-18:1) + phosphatidylglycerol (1-18:0, 2-16:1) => 2 H+ + CMP + cardiolipin (1-16:1, 2-18:1, 3-18:0, 4-16:1)  (cytoplasm)
   Genes: CRD1
   Note: model.S(1588,1272) curated (PR #222)

42. CL synthase (1-16:1, 2-18:1, 3-18:1, 4-16:1), mitochondrial membrane
   CDP-diacylglycerol (1-16:1, 2-18:1) + phosphatidylglycerol (1-18:1, 2-16:1) => 2 H+ + CMP + cardiolipin (1-16:1, 2-18:1, 3-18:1, 4-16:1)  (cytoplasm)
   Genes: CRD1
   Note: model.S(1588,1273) curated (PR #222)

43. CL synthase (1-16:1, 2-18:1, 3-16:0, 4-18:1), mitochondrial membrane
   CDP-diacylglycerol (1-16:1, 2-18:1) + phosphatidylglycerol (1-16:0, 2-18:1) => 2 H+ + CMP + cardiolipin (1-16:1, 2-18:1, 3-16:0, 4-18:1)  (cytoplasm)
   Genes: CRD1
   Note: model.S(1588,1274) curated (PR #222)

44. CL synthase (1-16:1, 2-18:1, 3-16:1, 4-18:1), mitochondrial membrane
   CDP-diacylglycerol (1-16:1, 2-18:1) + phosphatidylglycerol (1-16:1, 2-18:1) => 2 H+ + CMP + cardiolipin (1-16:1, 2-18:1, 3-16:1, 4-18:1)  (cytoplasm)
   Genes: CRD1
   Note: model.S(1588,1275) curated (PR #222)

45. PS synthase (1-16:1, 2-18:1), ER membrane
   CDP-diacylglycerol (1-16:1, 2-18:1) + L-serine => 2 H+ + CMP + phosphatidyl-L-serine (1-16:1, 2-18:1)  (cytoplasm)
   Genes: CHO1
   Note: model.S(1281,1143) curated (PR #222)

46. PS synthase (1-18:0, 2-18:1), ER membrane
   CDP-diacylglycerol (1-18:0, 2-18:1) + L-serine => 2 H+ + CMP + phosphatidyl-L-serine (1-18:0, 2-18:1)  (cytoplasm)
   Genes: CHO1
   Note: model.S(1281,1144) curated (PR #222)

47. PS synthase (1-18:1, 2-18:1), ER membrane
   CDP-diacylglycerol (1-18:1, 2-18:1) + L-serine => 2 H+ + CMP + phosphatidyl-L-serine (1-18:1, 2-18:1)  (cytoplasm)
   Genes: CHO1
   Note: model.S(1281,1145) curated (PR #222)

48. PS decarboxylase (1-16:0, 2-16:1), mitochondrial membrane
   phosphatidyl-L-serine (1-16:0, 2-16:1) => carbon dioxide + phosphatidylethanolamine (1-16:0, 2-16:1)  (cytoplasm)
   Genes: PSD1
   Note: model.S(1588,1156) curated (PR #222)

49. PS decarboxylase (1-16:1, 2-16:1), mitochondrial membrane
   phosphatidyl-L-serine (1-16:1, 2-16:1) => carbon dioxide + phosphatidylethanolamine (1-16:1, 2-16:1)  (cytoplasm)
   Genes: PSD1
   Note: model.S(1588,1157) curated (PR #222)

50. PS decarboxylase (1-18:0, 2-16:1), mitochondrial membrane
   phosphatidyl-L-serine (1-18:0, 2-16:1) => carbon dioxide + phosphatidylethanolamine (1-18:0, 2-16:1)  (cytoplasm)
   Genes: PSD1
   Note: model.S(1588,1158) curated (PR #222)

51. PS decarboxylase (1-16:0, 2-18:1), mitochondrial membrane
   phosphatidyl-L-serine (1-16:0, 2-18:1) => carbon dioxide + phosphatidylethanolamine (1-16:0, 2-18:1)  (cytoplasm)
   Genes: PSD1
   Note: model.S(1588,1160) curated (PR #222)

52. PE methyltransferase (1-16:0, 2-16:1), ER membrane
   phosphatidylethanolamine (1-16:0, 2-16:1) + S-adenosyl-L-methionine => H+ + S-adenosyl-L-homocysteine + phosphatidyl-N-methylethanolamine (1-16:0, 2-16:1)  (cytoplasm)
   Genes: CHO2 or OPI3

53. phosphatidyl-N-methylethanolamine methyltransferase (1-16:0, 2-16:1), ER membrane
   S-adenosyl-L-methionine + phosphatidyl-N-methylethanolamine (1-16:0, 2-16:1) => H+ + S-adenosyl-L-homocysteine + phosphatidyl-N,N-dimethylethanolamine (1-16:0, 2-16:1)  (cytoplasm)
   Genes: OPI3

54. phosphatidyl-N,N-dimethylethanolamine methyltransferase (1-16:0, 2-16:1), ER membrane
   S-adenosyl-L-methionine + phosphatidyl-N,N-dimethylethanolamine (1-16:0, 2-16:1) => H+ + S-adenosyl-L-homocysteine + phosphatidylcholine (1-16:0, 2-16:1)  (cytoplasm)
   Genes: OPI3

55. PC phospholipase B (1-16:0, 2-16:1), ER membrane
   H2O + phosphatidylcholine (1-16:0, 2-16:1) => H+ + palmitoleate + 1-acylglycerophosphocholine (16:0)  (cytoplasm)
   Genes: NTE1

56. LPC phospholipase B (16:0), ER membrane
   H2O + 1-acylglycerophosphocholine (16:0) => H+ + palmitate + sn-glycero-3-phosphocholine  (cytoplasm)
   Genes: NTE1

57. PE methyltransferase (1-16:1, 2-16:1), ER membrane
   S-adenosyl-L-methionine + phosphatidylethanolamine (1-16:1, 2-16:1) => H+ + S-adenosyl-L-homocysteine + phosphatidyl-N-methylethanolamine (1-16:1, 2-16:1)  (cytoplasm)
   Genes: CHO2 or OPI3

58. phosphatidyl-N-methylethanolamine methyltransferase (1-16:1, 2-16:1), ER membrane
   S-adenosyl-L-methionine + phosphatidyl-N-methylethanolamine (1-16:1, 2-16:1) => H+ + S-adenosyl-L-homocysteine + phosphatidyl-N,N-dimethylethanolamine (1-16:1, 2-16:1)  (cytoplasm)
   Genes: OPI3

59. phosphatidyl-N,N-dimethylethanolamine methyltransferase (1-16:1, 2-16:1), ER membrane
   S-adenosyl-L-methionine + phosphatidyl-N,N-dimethylethanolamine (1-16:1, 2-16:1) => H+ + S-adenosyl-L-homocysteine + phosphatidylcholine (1-16:1, 2-16:1)  (cytoplasm)
   Genes: OPI3

60. PC phospholipase B (1-16:1, 2-16:1), ER membrane
   H2O + phosphatidylcholine (1-16:1, 2-16:1) => H+ + palmitoleate + 1-acylglycerophosphocholine (16:1)  (cytoplasm)
   Genes: NTE1

61. LPC phospholipase B (16:1), ER membrane
   H2O + 1-acylglycerophosphocholine (16:1) => H+ + palmitoleate + sn-glycero-3-phosphocholine  (cytoplasm)
   Genes: NTE1

62. PE methyltransferase (1-18:0, 2-16:1), ER membrane
   S-adenosyl-L-methionine + phosphatidylethanolamine (1-18:0, 2-16:1) => H+ + S-adenosyl-L-homocysteine + phosphatidyl-N-methylethanolamine (1-18:0, 2-16:1)  (cytoplasm)
   Genes: CHO2 or OPI3

63. phosphatidyl-N-methylethanolamine methyltransferase (1-18:0, 2-16:1), ER membrane
   S-adenosyl-L-methionine + phosphatidyl-N-methylethanolamine (1-18:0, 2-16:1) => H+ + S-adenosyl-L-homocysteine + phosphatidyl-N,N-dimethylethanolamine (1-18:0, 2-16:1)  (cytoplasm)
   Genes: OPI3

64. phosphatidyl-N,N-dimethylethanolamine methyltransferase (1-18:0, 2-16:1), ER membrane
   S-adenosyl-L-methionine + phosphatidyl-N,N-dimethylethanolamine (1-18:0, 2-16:1) => H+ + S-adenosyl-L-homocysteine + phosphatidylcholine (1-18:0, 2-16:1)  (cytoplasm)
   Genes: OPI3

65. PC phospholipase B (1-18:0, 2-16:1), ER membrane
   H2O + phosphatidylcholine (1-18:0, 2-16:1) => H+ + palmitoleate + 1-acylglycerophosphocholine (18:0)  (cytoplasm)
   Genes: NTE1

66. LPC phospholipase B (18:0), ER membrane
   H2O + 1-acylglycerophosphocholine (18:0) => H+ + stearate + sn-glycero-3-phosphocholine  (cytoplasm)
   Genes: NTE1

67. PE methyltransferase (1-18:1, 2-16:1), ER membrane
   S-adenosyl-L-methionine + phosphatidylethanolamine (1-18:1, 2-16:1) => H+ + S-adenosyl-L-homocysteine + phosphatidyl-N-methylethanolamine (1-18:1, 2-16:1)  (cytoplasm)
   Genes: CHO2 or OPI3

68. phosphatidyl-N-methylethanolamine methyltransferase (1-18:1, 2-16:1), ER membrane
   S-adenosyl-L-methionine + phosphatidyl-N-methylethanolamine (1-18:1, 2-16:1) => H+ + S-adenosyl-L-homocysteine + phosphatidyl-N,N-dimethylethanolamine (1-18:1, 2-16:1)  (cytoplasm)
   Genes: OPI3

69. phosphatidyl-N,N-dimethylethanolamine methyltransferase (1-18:1, 2-16:1), ER membrane
   S-adenosyl-L-methionine + phosphatidyl-N,N-dimethylethanolamine (1-18:1, 2-16:1) => H+ + S-adenosyl-L-homocysteine + phosphatidylcholine (1-18:1, 2-16:1)  (cytoplasm)
   Genes: OPI3

70. PC phospholipase B (1-18:1, 2-16:1), ER membrane
   H2O + phosphatidylcholine (1-18:1, 2-16:1) => H+ + palmitoleate + 1-acylglycerophosphocholine (18:1)  (cytoplasm)
   Genes: NTE1

71. LPC phospholipase B (18:1), ER membrane
   H2O + 1-acylglycerophosphocholine (18:1) => H+ + oleate + sn-glycero-3-phosphocholine  (cytoplasm)
   Genes: NTE1

72. PE methyltransferase (1-16:0, 2-18:1), ER membrane
   S-adenosyl-L-methionine + phosphatidylethanolamine (1-16:0, 2-18:1) => H+ + S-adenosyl-L-homocysteine + phosphatidyl-N-methylethanolamine (1-16:0, 2-18:1)  (cytoplasm)
   Genes: CHO2 or OPI3

73. phosphatidyl-N-methylethanolamine methyltransferase (1-16:0, 2-18:1), ER membrane
   S-adenosyl-L-methionine + phosphatidyl-N-methylethanolamine (1-16:0, 2-18:1) => H+ + S-adenosyl-L-homocysteine + phosphatidyl-N,N-dimethylethanolamine (1-16:0, 2-18:1)  (cytoplasm)
   Genes: OPI3

74. phosphatidyl-N,N-dimethylethanolamine methyltransferase (1-16:0, 2-18:1), ER membrane
   S-adenosyl-L-methionine + phosphatidyl-N,N-dimethylethanolamine (1-16:0, 2-18:1) => H+ + S-adenosyl-L-homocysteine + phosphatidylcholine (1-16:0, 2-18:1)  (cytoplasm)
   Genes: OPI3

75. PC phospholipase B (1-16:0, 2-18:1), ER membrane
   H2O + phosphatidylcholine (1-16:0, 2-18:1) => H+ + oleate + 1-acylglycerophosphocholine (16:0)  (cytoplasm)
   Genes: NTE1

76. PE methyltransferase (1-16:1, 2-18:1), ER membrane
   S-adenosyl-L-methionine + phosphatidylethanolamine (1-16:1, 2-18:1) => H+ + S-adenosyl-L-homocysteine + phosphatidyl-N-methylethanolamine (1-16:1, 2-18:1)  (cytoplasm)
   Genes: CHO2 or OPI3

77. phosphatidyl-N-methylethanolamine methyltransferase (1-16:1, 2-18:1), ER membrane
   S-adenosyl-L-methionine + phosphatidyl-N-methylethanolamine (1-16:1, 2-18:1) => H+ + S-adenosyl-L-homocysteine + phosphatidyl-N,N-dimethylethanolamine (1-16:1, 2-18:1)  (cytoplasm)
   Genes: OPI3

78. phosphatidyl-N,N-dimethylethanolamine methyltransferase (1-16:1, 2-18:1), ER membrane
   S-adenosyl-L-methionine + phosphatidyl-N,N-dimethylethanolamine (1-16:1, 2-18:1) => H+ + S-adenosyl-L-homocysteine + phosphatidylcholine (1-16:1, 2-18:1)  (cytoplasm)
   Genes: OPI3

79. PC phospholipase B (1-16:1, 2-18:1), ER membrane
   H2O + phosphatidylcholine (1-16:1, 2-18:1) => H+ + oleate + 1-acylglycerophosphocholine (16:1)  (cytoplasm)
   Genes: NTE1

80. PE methyltransferase (1-18:0, 2-18:1), ER membrane
   S-adenosyl-L-methionine + phosphatidylethanolamine (1-18:0, 2-18:1) => H+ + S-adenosyl-L-homocysteine + phosphatidyl-N-methylethanolamine (1-18:0, 2-18:1)  (cytoplasm)
   Genes: CHO2 or OPI3

81. phosphatidyl-N-methylethanolamine methyltransferase (1-18:0, 2-18:1), ER membrane
   S-adenosyl-L-methionine + phosphatidyl-N-methylethanolamine (1-18:0, 2-18:1) => H+ + S-adenosyl-L-homocysteine + phosphatidyl-N,N-dimethylethanolamine (1-18:0, 2-18:1)  (cytoplasm)
   Genes: OPI3

82. phosphatidyl-N,N-dimethylethanolamine methyltransferase (1-18:0, 2-18:1), ER membrane
   S-adenosyl-L-methionine + phosphatidyl-N,N-dimethylethanolamine (1-18:0, 2-18:1) => H+ + S-adenosyl-L-homocysteine + phosphatidylcholine (1-18:0, 2-18:1)  (cytoplasm)
   Genes: OPI3

83. PC phospholipase B (1-18:0, 2-18:1), ER membrane
   H2O + phosphatidylcholine (1-18:0, 2-18:1) => H+ + oleate + 1-acylglycerophosphocholine (18:0)  (cytoplasm)
   Genes: NTE1

84. PE methyltransferase (1-18:1, 2-18:1), ER membrane
   S-adenosyl-L-methionine + phosphatidylethanolamine (1-18:1, 2-18:1) => H+ + S-adenosyl-L-homocysteine + phosphatidyl-N-methylethanolamine (1-18:1, 2-18:1)  (cytoplasm)
   Genes: CHO2 or OPI3

85. phosphatidyl-N-methylethanolamine methyltransferase (1-18:1, 2-18:1), ER membrane
   S-adenosyl-L-methionine + phosphatidyl-N-methylethanolamine (1-18:1, 2-18:1) => H+ + S-adenosyl-L-homocysteine + phosphatidyl-N,N-dimethylethanolamine (1-18:1, 2-18:1)  (cytoplasm)
   Genes: OPI3

86. phosphatidyl-N,N-dimethylethanolamine methyltransferase (1-18:1, 2-18:1), ER membrane
   S-adenosyl-L-methionine + phosphatidyl-N,N-dimethylethanolamine (1-18:1, 2-18:1) => H+ + S-adenosyl-L-homocysteine + phosphatidylcholine (1-18:1, 2-18:1)  (cytoplasm)
   Genes: OPI3

87. PC phospholipase B (1-18:1, 2-18:1), ER membrane
   H2O + phosphatidylcholine (1-18:1, 2-18:1) => H+ + oleate + 1-acylglycerophosphocholine (18:1)  (cytoplasm)
   Genes: NTE1

88. CL synthase (1-16:0, 2-16:1, 3-16:0, 4-16:1), mitochondrial membrane
   CDP-diacylglycerol (1-16:0, 2-16:1) + phosphatidylglycerol (1-16:0, 2-16:1) => 2 H+ + CMP + cardiolipin (1-16:0, 2-16:1, 3-16:0, 4-16:1)  (cytoplasm)
   Genes: CRD1
   Note: model.S(1588,1240) curated (PR #222)

89. CL (1-16:0, 2-16:1, 3-16:0, 4-16:1) phospholipase (3-position), mitochondrial membrane
   H2O + cardiolipin (1-16:0, 2-16:1, 3-16:0, 4-16:1) => H+ + palmitate + monolysocardiolipin (1-16:0, 2-16:1, 4-16:1)  (cytoplasm)
   Genes: CLD1

90. CL synthase (1-16:0, 2-16:1, 3-16:1, 4-16:1), mitochondrial membrane
   CDP-diacylglycerol (1-16:0, 2-16:1) + phosphatidylglycerol (1-16:1, 2-16:1) => 2 H+ + CMP + cardiolipin (1-16:0, 2-16:1, 3-16:1, 4-16:1)  (cytoplasm)
   Genes: CRD1
   Note: model.S(1588,1241) curated (PR #222)

91. CL synthase (1-16:0, 2-16:1, 3-18:0, 4-16:1), mitochondrial membrane
   CDP-diacylglycerol (1-16:0, 2-16:1) + phosphatidylglycerol (1-18:0, 2-16:1) => 2 H+ + CMP + cardiolipin (1-16:0, 2-16:1, 3-18:0, 4-16:1)  (cytoplasm)
   Genes: CRD1
   Note: model.S(1588,1242) curated (PR #222)

92. CL (1-16:0, 2-16:1, 3-18:0, 4-16:1) phospholipase (1-position), mitochondrial membrane
   H2O + cardiolipin (1-16:0, 2-16:1, 3-18:0, 4-16:1) => H+ + palmitate + monolysocardiolipin (2-16:1, 3-18:0, 4-16:1)  (cytoplasm)
   Genes: CLD1

93. CL synthase (1-16:0, 2-16:1, 3-18:1, 4-16:1), mitochondrial membrane
   CDP-diacylglycerol (1-16:0, 2-16:1) + phosphatidylglycerol (1-18:1, 2-16:1) => 2 H+ + CMP + cardiolipin (1-16:0, 2-16:1, 3-18:1, 4-16:1)  (cytoplasm)
   Genes: CRD1
   Note: model.S(1588,1243) curated (PR #222)

94. CL synthase (1-16:0, 2-16:1, 3-16:0, 4-18:1), mitochondrial membrane
   CDP-diacylglycerol (1-16:0, 2-16:1) + phosphatidylglycerol (1-16:0, 2-18:1) => 2 H+ + CMP + cardiolipin (1-16:0, 2-16:1, 3-16:0, 4-18:1)  (cytoplasm)
   Genes: CRD1
   Note: model.S(1588,1244) curated (PR #222)

95. CL synthase (1-16:0, 2-16:1, 3-16:1, 4-18:1), mitochondrial membrane
   CDP-diacylglycerol (1-16:0, 2-16:1) + phosphatidylglycerol (1-16:1, 2-18:1) => 2 H+ + CMP + cardiolipin (1-16:0, 2-16:1, 3-16:1, 4-18:1)  (cytoplasm)
   Genes: CRD1
   Note: model.S(1588,1245) curated (PR #222)

96. CL synthase (1-16:1, 2-16:1, 3-16:0, 4-16:1), mitochondrial membrane
   CDP-diacylglycerol (1-16:1, 2-16:1) + phosphatidylglycerol (1-16:0, 2-16:1) => 2 H+ + CMP + cardiolipin (1-16:1, 2-16:1, 3-16:0, 4-16:1)  (cytoplasm)
   Genes: CRD1
   Note: model.S(1588,1246) curated (PR #222)

97. CL synthase (1-16:1, 2-16:1, 3-16:1, 4-16:1), mitochondrial membrane
   CDP-diacylglycerol (1-16:1, 2-16:1) + phosphatidylglycerol (1-16:1, 2-16:1) => 2 H+ + CMP + cardiolipin (1-16:1, 2-16:1, 3-16:1, 4-16:1)  (cytoplasm)
   Genes: CRD1
   Note: model.S(1588,1247) curated (PR #222)

98. CL synthase (1-16:1, 2-16:1, 3-18:0, 4-16:1), mitochondrial membrane
   CDP-diacylglycerol (1-16:1, 2-16:1) + phosphatidylglycerol (1-18:0, 2-16:1) => 2 H+ + CMP + cardiolipin (1-16:1, 2-16:1, 3-18:0, 4-16:1)  (cytoplasm)
   Genes: CRD1
   Note: model.S(1588,1248) curated (PR #222)

99. CL synthase (1-16:1, 2-16:1, 3-18:1, 4-16:1), mitochondrial membrane
   CDP-diacylglycerol (1-16:1, 2-16:1) + phosphatidylglycerol (1-18:1, 2-16:1) => 2 H+ + CMP + cardiolipin (1-16:1, 2-16:1, 3-18:1, 4-16:1)  (cytoplasm)
   Genes: CRD1
   Note: model.S(1588,1249) curated (PR #222)

100. MLCL (2-16:1, 3-18:1, 4-16:1):PC (1-16:1, 2-16:1) acyltransferase, mitochondrial membrane
   monolysocardiolipin (2-16:1, 3-18:1, 4-16:1) + phosphatidylcholine (1-16:1, 2-16:1) <=> cardiolipin (1-16:1, 2-16:1, 3-18:1, 4-16:1) + 1-acylglycerophosphocholine (16:1)  (cytoplasm)
   Genes: TAZ1

101. lysoPC acyltransferase (1-16:1, 2-16:1), mitochondrial membrane
   1-acylglycerophosphocholine (16:1) + palmitoleoyl-CoA(4-) => phosphatidylcholine (1-16:1, 2-16:1) + coenzyme A  (cytoplasm)

102. lysoPC acyltransferase (1-16:1, 2-18:1), mitochondrial membrane
   1-acylglycerophosphocholine (16:1) + oleoyl-CoA => phosphatidylcholine (1-16:1, 2-18:1) + coenzyme A  (cytoplasm)

103. CL synthase (1-16:1, 2-16:1, 3-16:0, 4-18:1), mitochondrial membrane
   CDP-diacylglycerol (1-16:1, 2-16:1) + phosphatidylglycerol (1-16:0, 2-18:1) => 2 H+ + CMP + cardiolipin (1-16:1, 2-16:1, 3-16:0, 4-18:1)  (cytoplasm)
   Genes: CRD1
   Note: model.S(1588,1250) curated (PR #222)

104. CL (1-16:1, 2-16:1, 3-16:0, 4-18:1) phospholipase (3-position), mitochondrial membrane
   H2O + cardiolipin (1-16:1, 2-16:1, 3-16:0, 4-18:1) => H+ + palmitate + monolysocardiolipin (1-16:1, 2-16:1, 4-18:1)  (cytoplasm)
   Genes: CLD1

105. MLCL (1-16:1, 2-16:1, 4-18:1):PC (1-18:1, 2-16:1) acyltransferase, mitochondrial membrane
   monolysocardiolipin (1-16:1, 2-16:1, 4-18:1) + phosphatidylcholine (1-18:1, 2-16:1) <=> cardiolipin (1-16:1, 2-16:1, 3-16:1, 4-18:1) + 1-acylglycerophosphocholine (18:1)  (cytoplasm)
   Genes: TAZ1

106. lysoPC acyltransferase (1-18:1, 2-16:1), mitochondrial membrane
   1-acylglycerophosphocholine (18:1) + palmitoleoyl-CoA(4-) => phosphatidylcholine (1-18:1, 2-16:1) + coenzyme A  (cytoplasm)

107. lysoPC acyltransferase (1-18:1, 2-18:1), mitochondrial membrane
   1-acylglycerophosphocholine (18:1) + oleoyl-CoA => phosphatidylcholine (1-18:1, 2-18:1) + coenzyme A  (cytoplasm)

108. MLCL (2-16:1, 3-16:0, 4-18:1):PC (1-16:0, 2-16:1) acyltransferase, mitochondrial membrane
   monolysocardiolipin (2-16:1, 3-16:0, 4-18:1) + phosphatidylcholine (1-16:0, 2-16:1) <=> cardiolipin (1-16:1, 2-16:1, 3-16:0, 4-18:1) + 1-acylglycerophosphocholine (16:0)  (cytoplasm)
   Genes: TAZ1

109. lysoPC acyltransferase (1-16:0, 2-16:1), mitochondrial membrane
   1-acylglycerophosphocholine (16:0) + palmitoleoyl-CoA(4-) => phosphatidylcholine (1-16:0, 2-16:1) + coenzyme A  (cytoplasm)

110. lysoPC acyltransferase (1-16:0, 2-18:1), mitochondrial membrane
   1-acylglycerophosphocholine (16:0) + oleoyl-CoA => phosphatidylcholine (1-16:0, 2-18:1) + coenzyme A  (cytoplasm)

111. CL synthase (1-16:1, 2-16:1, 3-16:1, 4-18:1), mitochondrial membrane
   CDP-diacylglycerol (1-16:1, 2-16:1) + phosphatidylglycerol (1-16:1, 2-18:1) => 2 H+ + CMP + cardiolipin (1-16:1, 2-16:1, 3-16:1, 4-18:1)  (cytoplasm)
   Genes: CRD1
   Note: model.S(1588,1251) curated (PR #222)

112. CL synthase (1-18:0, 2-16:1, 3-16:0, 4-16:1), mitochondrial membrane
   CDP-diacylglycerol (1-18:0, 2-16:1) + phosphatidylglycerol (1-16:0, 2-16:1) => 2 H+ + CMP + cardiolipin (1-18:0, 2-16:1, 3-16:0, 4-16:1)  (cytoplasm)
   Genes: CRD1
   Note: model.S(1588,1252) curated (PR #222)

113. CL synthase (1-18:0, 2-16:1, 3-16:1, 4-16:1), mitochondrial membrane
   CDP-diacylglycerol (1-18:0, 2-16:1) + phosphatidylglycerol (1-16:1, 2-16:1) => 2 H+ + CMP + cardiolipin (1-18:0, 2-16:1, 3-16:1, 4-16:1)  (cytoplasm)
   Genes: CRD1
   Note: model.S(1588,1253) curated (PR #222)

114. CL synthase (1-18:0, 2-16:1, 3-18:0, 4-16:1), mitochondrial membrane
   CDP-diacylglycerol (1-18:0, 2-16:1) + phosphatidylglycerol (1-18:0, 2-16:1) => 2 H+ + CMP + cardiolipin (1-18:0, 2-16:1, 3-18:0, 4-16:1)  (cytoplasm)
   Genes: CRD1
   Note: model.S(1588,1254) curated (PR #222)

115. CL (1-18:0, 2-16:1, 3-18:0, 4-16:1) phospholipase (1-position), mitochondrial membrane
   H2O + cardiolipin (1-18:0, 2-16:1, 3-18:0, 4-16:1) => H+ + monolysocardiolipin (2-16:1, 3-18:0, 4-16:1) + stearate  (cytoplasm)
   Genes: CLD1

116. CL synthase (1-18:0, 2-16:1, 3-18:1, 4-16:1), mitochondrial membrane
   CDP-diacylglycerol (1-18:0, 2-16:1) + phosphatidylglycerol (1-18:1, 2-16:1) => 2 H+ + CMP + cardiolipin (1-18:0, 2-16:1, 3-18:1, 4-16:1)  (cytoplasm)
   Genes: CRD1
   Note: model.S(1588,1255) curated (PR #222)

117. CL synthase (1-18:0, 2-16:1, 3-16:0, 4-18:1), mitochondrial membrane
   CDP-diacylglycerol (1-18:0, 2-16:1) + phosphatidylglycerol (1-16:0, 2-18:1) => 2 H+ + CMP + cardiolipin (1-18:0, 2-16:1, 3-16:0, 4-18:1)  (cytoplasm)
   Genes: CRD1
   Note: model.S(1588,1256) curated (PR #222)

118. CL synthase (1-18:0, 2-16:1, 3-16:1, 4-18:1), mitochondrial membrane
   CDP-diacylglycerol (1-18:0, 2-16:1) + phosphatidylglycerol (1-16:1, 2-18:1) => 2 H+ + CMP + cardiolipin (1-18:0, 2-16:1, 3-16:1, 4-18:1)  (cytoplasm)
   Genes: CRD1
   Note: model.S(1588,1257) curated (PR #222)

119. CL synthase (1-16:0, 2-18:1, 3-16:0, 4-16:1), mitochondrial membrane
   CDP-diacylglycerol (1-16:0, 2-18:1) + phosphatidylglycerol (1-16:0, 2-16:1) => 2 H+ + CMP + cardiolipin (1-16:0, 2-18:1, 3-16:0, 4-16:1)  (cytoplasm)
   Genes: CRD1
   Note: model.S(1588,1264) curated (PR #222)

120. CL synthase (1-16:0, 2-18:1, 3-16:1, 4-16:1), mitochondrial membrane
   CDP-diacylglycerol (1-16:0, 2-18:1) + phosphatidylglycerol (1-16:1, 2-16:1) => 2 H+ + CMP + cardiolipin (1-16:0, 2-18:1, 3-16:1, 4-16:1)  (cytoplasm)
   Genes: CRD1
   Note: model.S(1588,1265) curated (PR #222)

121. CL synthase (1-16:0, 2-18:1, 3-18:0, 4-16:1), mitochondrial membrane
   CDP-diacylglycerol (1-16:0, 2-18:1) + phosphatidylglycerol (1-18:0, 2-16:1) => 2 H+ + CMP + cardiolipin (1-16:0, 2-18:1, 3-18:0, 4-16:1)  (cytoplasm)
   Genes: CRD1
   Note: model.S(1588,1266) curated (PR #222)

122. CL synthase (1-16:0, 2-18:1, 3-18:1, 4-16:1), mitochondrial membrane
   CDP-diacylglycerol (1-16:0, 2-18:1) + phosphatidylglycerol (1-18:1, 2-16:1) => 2 H+ + CMP + cardiolipin (1-16:0, 2-18:1, 3-18:1, 4-16:1)  (cytoplasm)
   Genes: CRD1
   Note: model.S(1588,1267) curated (PR #222)

123. CL synthase (1-16:0, 2-18:1, 3-16:0, 4-18:1), mitochondrial membrane
   CDP-diacylglycerol (1-16:0, 2-18:1) + phosphatidylglycerol (1-16:0, 2-18:1) => 2 H+ + CMP + cardiolipin (1-16:0, 2-18:1, 3-16:0, 4-18:1)  (cytoplasm)
   Genes: CRD1
   Note: model.S(1588,1268) curated (PR #222)

124. CL (1-16:0, 2-18:1, 3-16:0, 4-18:1) phospholipase (1-position), mitochondrial membrane
   H2O + cardiolipin (1-16:0, 2-18:1, 3-16:0, 4-18:1) => H+ + palmitate + monolysocardiolipin (2-18:1, 3-16:0, 4-18:1)  (cytoplasm)
   Genes: CLD1

125. CL synthase (1-16:0, 2-18:1, 3-16:1, 4-18:1), mitochondrial membrane
   CDP-diacylglycerol (1-16:0, 2-18:1) + phosphatidylglycerol (1-16:1, 2-18:1) => 2 H+ + CMP + cardiolipin (1-16:0, 2-18:1, 3-16:1, 4-18:1)  (cytoplasm)
   Genes: CRD1
   Note: model.S(1588,1269) curated (PR #222)

126. PC phospholipase B (1-18:1, 2-16:1), cell envelope
   H2O + phosphatidylcholine (1-18:1, 2-16:1) => H+ + palmitoleate + 1-acylglycerophosphocholine (18:1)  (cytoplasm)
   Genes: PLB1

127. PI phospholipase B (1-16:0, 2-16:1), cell envelope
   1-phosphatidyl-1D-myo-inositol (1-16:0, 2-16:1) + H2O => H+ + palmitoleate + 1-acylglycerophosphoinositol (16:0)  (cytoplasm)
   Genes: PLB3

128. LPI phospholipase B (16:0), cell envelope
   H2O + 1-acylglycerophosphoinositol (16:0) => 2 H+ + palmitate + 1-(sn-glycero-3-phospho)-1D-myo-inositol  (cytoplasm)
   Genes: PLB3
   Note: model.S(600,1752) curated (PR #222)

129. PI phospholipase B (1-16:0, 2-18:1), cell envelope
   1-phosphatidyl-1D-myo-inositol (1-16:0, 2-18:1) + H2O => H+ + oleate + 1-acylglycerophosphoinositol (16:0)  (cytoplasm)
   Genes: PLB3

130. PI phospholipase B (1-18:1, 2-18:1), cell envelope
   1-phosphatidyl-1D-myo-inositol (1-18:1, 2-18:1) + H2O => H+ + oleate + 1-acylglycerophosphoinositol (18:1)  (cytoplasm)
   Genes: PLB3

131. LPI phospholipase B (18:1), cell envelope
   H2O + 1-acylglycerophosphoinositol (18:1) => 2 H+ + oleate + 1-(sn-glycero-3-phospho)-1D-myo-inositol  (cytoplasm)
   Genes: PLB3
   Note: model.S(600,1755) curated (PR #222)

132. PG phospholipase C (1-16:0, 2-16:1), mitochondrial membrane
   H2O + phosphatidylglycerol (1-16:0, 2-16:1) => 2 H+ + glycerol 3-phosphate + diglyceride (1-16:0, 2-16:1)  (cytoplasm)
   Genes: PGC1
   Note: model.S(1588,1772) curated (PR #222)

133. phosphatidylglycerolphosphate synthase (1-16:0, 2-16:1), mitochondrial membrane
   CDP-diacylglycerol (1-16:0, 2-16:1) + glycerol 3-phosphate => CMP + 3-(3-sn-phosphatidyl)-sn-glycerol 1-phosphate (1-16:0, 2-16:1)  (cytoplasm)
   Genes: PGS1
   Note: model.S(1588,1228) curated (PR #222)

134. phosphatidylglycerolphosphate synthase (1-16:1, 2-16:1), mitochondrial membrane
   CDP-diacylglycerol (1-16:1, 2-16:1) + glycerol 3-phosphate => CMP + 3-(3-sn-phosphatidyl)-sn-glycerol 1-phosphate (1-16:1, 2-16:1)  (cytoplasm)
   Genes: PGS1
   Note: model.S(1588,1229) curated (PR #222)

135. phosphatidylglycerolphosphate synthase (1-18:0, 2-16:1), mitochondrial membrane
   CDP-diacylglycerol (1-18:0, 2-16:1) + glycerol 3-phosphate => CMP + 3-(3-sn-phosphatidyl)-sn-glycerol 1-phosphate (1-18:0, 2-16:1)  (cytoplasm)
   Genes: PGS1
   Note: model.S(1588,1230) curated (PR #222)

136. phosphatidylglycerolphosphate synthase (1-16:0, 2-18:1), mitochondrial membrane
   CDP-diacylglycerol (1-16:0, 2-18:1) + glycerol 3-phosphate => CMP + 3-(3-sn-phosphatidyl)-sn-glycerol 1-phosphate (1-16:0, 2-18:1)  (cytoplasm)
   Genes: PGS1
   Note: model.S(1588,1232) curated (PR #222)

137. PG phospholipase C (1-16:1, 2-16:1), mitochondrial membrane
   H2O + phosphatidylglycerol (1-16:1, 2-16:1) => 2 H+ + glycerol 3-phosphate + diglyceride (1-16:1, 2-16:1)  (cytoplasm)
   Genes: PGC1
   Note: model.S(1588,1773) curated (PR #222)

138. PG phospholipase C (1-18:0, 2-16:1), mitochondrial membrane
   H2O + phosphatidylglycerol (1-18:0, 2-16:1) => 2 H+ + glycerol 3-phosphate + diglyceride (1-18:0, 2-16:1)  (cytoplasm)
   Genes: PGC1
   Note: model.S(1588,1774) curated (PR #222)

139. PG phospholipase C (1-18:1, 2-16:1), mitochondrial membrane
   H2O + phosphatidylglycerol (1-18:1, 2-16:1) => 2 H+ + glycerol 3-phosphate + diglyceride (1-18:1, 2-16:1)  (cytoplasm)
   Genes: PGC1
   Note: model.S(1588,1775) curated (PR #222)

140. PG phospholipase C (1-16:0, 2-18:1), mitochondrial membrane
   H2O + phosphatidylglycerol (1-16:0, 2-18:1) => 2 H+ + glycerol 3-phosphate + diglyceride (1-16:0, 2-18:1)  (cytoplasm)
   Genes: PGC1
   Note: model.S(1588,1776) curated (PR #222)

141. PG phospholipase C (1-16:1, 2-18:1), mitochondrial membrane
   H2O + phosphatidylglycerol (1-16:1, 2-18:1) => 2 H+ + glycerol 3-phosphate + diglyceride (1-16:1, 2-18:1)  (cytoplasm)
   Genes: PGC1
   Note: model.S(1588,1777) curated (PR #222)

142. PC phospholipase D (1-16:0, 2-16:1), cell envelope
   H+ + phosphatidylcholine (1-16:0, 2-16:1) + H2O => choline + phosphatidate (1-16:0, 2-16:1)  (cytoplasm)
   Genes: SPO14
   Note: model.S(600,1778) curated (PR #222)

143. PC phospholipase D (1-16:1, 2-16:1), cell envelope
   H+ + H2O + phosphatidylcholine (1-16:1, 2-16:1) => choline + phosphatidate (1-16:1, 2-16:1)  (cytoplasm)
   Genes: SPO14
   Note: model.S(600,1779) curated (PR #222)

144. PC phospholipase D (1-18:0, 2-16:1), cell envelope
   H+ + H2O + phosphatidylcholine (1-18:0, 2-16:1) => choline + phosphatidate (1-18:0, 2-16:1)  (cytoplasm)
   Genes: SPO14
   Note: model.S(600,1780) curated (PR #222)

145. PC phospholipase D (1-18:1, 2-16:1), cell envelope
   H+ + H2O + phosphatidylcholine (1-18:1, 2-16:1) => choline + phosphatidate (1-18:1, 2-16:1)  (cytoplasm)
   Genes: SPO14
   Note: model.S(600,1781) curated (PR #222)

146. PC phospholipase D (1-16:0, 2-18:1), cell envelope
   H+ + H2O + phosphatidylcholine (1-16:0, 2-18:1) => choline + phosphatidate (1-16:0, 2-18:1)  (cytoplasm)
   Genes: SPO14
   Note: model.S(600,1782) curated (PR #222)

147. PC phospholipase D (1-16:1, 2-18:1), cell envelope
   H+ + H2O + phosphatidylcholine (1-16:1, 2-18:1) => choline + phosphatidate (1-16:1, 2-18:1)  (cytoplasm)
   Genes: SPO14
   Note: model.S(600,1783) curated (PR #222)

148. PC phospholipase D (1-18:0, 2-18:1), cell envelope
   H+ + H2O + phosphatidylcholine (1-18:0, 2-18:1) => choline + phosphatidate (1-18:0, 2-18:1)  (cytoplasm)
   Genes: SPO14
   Note: model.S(600,1784) curated (PR #222)

149. PC phospholipase D (1-18:1, 2-18:1), cell envelope
   H+ + H2O + phosphatidylcholine (1-18:1, 2-18:1) => choline + phosphatidate (1-18:1, 2-18:1)  (cytoplasm)
   Genes: SPO14
   Note: model.S(600,1785) curated (PR #222)

Subsystem: Glycerophospholipid metabolism